Model Exported from COBRA Toolbox (emilpaulitz/PCM): Tryptophan metabolism
Organism: an organism or community that the file does not name
13 reactions and 11 genes.

- [FA0705] CoA 2:0 [Acetyl coenzyme A] + Serotonin => N-Acetylserotonin + CoA in the chloroplast. acetyl-CoA:aralkylamine N-acetyltransferase, encoded by ATAre_6_1G38410. Imported from aragem model, gpr from Uniprot
- 5-Methyltetrahydrofolate + Serotonin => 2 H+, proton + 5,6,7,8-Tetrahydrofolate + 5-Methoxytryptamine in the chloroplast. serotonin O-methyltransferase, encoded by ATAre_6_1G57200. Imported from aragem model, gpr from Uniprot
- 3 H+, proton + 2-Oxoadipate + CoA + NAD+ => NADH + Glutaryl-CoA + CO2, carbon dioxide in the chloroplast. 2-oxoadipate dehydrogenase complex, encoded by ATAre_6_1G21720. Imported from aragem model, gpr from Uniprot
- 3 H+, proton + 2-Oxoadipate + CoA + NAD+ => NADH + Glutaryl-CoA + CO2, carbon dioxide in the chloroplast. 2-oxoadipate dehydrogenase complex, encoded by ATAre_6_1G24990. Imported from aragem model, gpr from Uniprot
- 3 H+, proton + 2-Oxoadipate + CoA + NAD+ => NADH + Glutaryl-CoA + CO2, carbon dioxide in the chloroplast. 2-oxoadipate dehydrogenase complex, encoded by ATAre_6_1G41650. Imported from aragem model, gpr from Uniprot
- 3 H+, proton + 2-Oxoadipate + CoA + NAD+ => NADH + Glutaryl-CoA + CO2, carbon dioxide in the chloroplast. 2-oxoadipate dehydrogenase complex, encoded by ATAre_6_1G51870. Imported from aragem model, gpr from Uniprot
- 3 H+, proton + 2-Oxoadipate + CoA + NAD+ => NADH + Glutaryl-CoA + CO2, carbon dioxide in the chloroplast. 2-oxoadipate dehydrogenase complex, encoded by ATAre_6_1G70960. Imported from aragem model, gpr from Uniprot
- 3 H+, proton + 2-Oxoadipate + CoA + NAD+ => NADH + Glutaryl-CoA + CO2, carbon dioxide in the chloroplast. 2-oxoadipate dehydrogenase complex, encoded by ATAre_6_3G35460. Imported from aragem model, gpr from Uniprot
- 3 H+, proton + 2-Oxoadipate + CoA + NAD+ => NADH + Glutaryl-CoA + CO2, carbon dioxide in the chloroplast. 2-oxoadipate dehydrogenase complex, encoded by ATAre_6_3G51710. Imported from aragem model, gpr from Uniprot
- H2O, water + H+, proton + (Indol-3-yl)acetamide => Indole-3-acetate + Ammonia in the chloroplast. indole-3-acetamide amidohydrolase, no gene assigned. Evidence and GPR from Uniprot or BRENDA
- 5-Methyltetrahydrofolate + Serotonin => 2 H+, proton + 5,6,7,8-Tetrahydrofolate + 5-Methoxytryptamine in the chloroplast. serotonin O-methyltransferase, encoded by ATAre_6_3G58070. Imported from aragem model, gpr from Uniprot
- 5-Methyltetrahydrofolate + Serotonin => 2 H+, proton + 5,6,7,8-Tetrahydrofolate + 5-Methoxytryptamine in the chloroplast. serotonin O-methyltransferase, encoded by ATAre_6_5G28430. Imported from aragem model, gpr from Uniprot
- H2O, water + O2, oxygen + 5-Hydroxyindoleacetaldehyde => Hydrogen peroxide + 5-Hydroxyindoleacetate in the chloroplast. 5-hydroxyindoleacetaldehyde:oxygen oxidoreductase, no gene assigned. Evidence and GPR from Uniprot or BRENDA